Cardiolipin Biosynthesis CL(16:0/18:0/19:0/i-22:0) (SMP0238119)

Organism: Homo sapiens
Category: Metabolite Pathway / Metabolic

Description
Cardiolipin (CL) is an important component of the inner mitochondrial membrane where it constitutes about 20% of the total lipid composition. It is essential for the optimal function of numerous enzymes that are involved in mitochondrial energy metabolism (Wikipedia). Cardiolipin biosynthesis occurs mainly in the mitochondria, but there also exists an alternative synthesis route for CDP-diacylglycerol that takes place in the endoplasmic reticulum. This second route may supplement this pathway. All membrane-localized enzymes are coloured dark green in the image. First, dihydroxyacetone phosphate (or glycerone phosphate) from glycolysis is used by the cytosolic enzyme glycerol-3-phosphate dehydrogenase [NAD(+)] to synthesize sn-glycerol 3-phosphate. Second, the mitochondrial outer membrane enzyme glycerol-3-phosphate acyltransferase esterifies an acyl-group to the sn-1 position of sn-glycerol 3-phosphate to form 1-acyl-sn-glycerol 3-phosphate (lysophosphatidic acid or LPA). Third, the enzyme 1-acyl-sn-glycerol-3-phosphate acyltransferase converts LPA into phosphatidic acid (PA or 1,2-diacyl-sn-glycerol 3-phosphate) by esterifying an acyl-group to the sn-2 position of the glycerol backbone. PA is then transferred to the inner mitochondrial membrane to continue cardiolipin synthesis. Fourth, magnesium-dependent phosphatidate cytidylyltransferase catalyzes the conversion of PA into CDP-diacylglycerol. Fifth, CDP-diacylglycerol--glycerol-3-phosphate 3-phosphatidyltransferase synthesizes phosphatidylglycerophosphate (PGP). Sixth, phosphatidylglycerophosphatase and protein-tyrosine phosphatase dephosphorylates PGP to form phosphatidylglycerol (PG). Last, cardiolipin synthase catalyzes the synthesis of cardiolipin by transferring a phosphatidyl group from a second CDP-diacylglycerol to PG. It requires a divalent metal cation cofactor.

Proteins
Glycerol-3-phosphate dehydrogenase [NAD(+)], cytoplasmic (GPD1, P21695); 1-Acyl-sn-glycerol-3-phosphate acyltransferase epsilon (AGPAT5, Q9NUQ2); Phosphatidate cytidylyltransferase 2 (CDS2, O95674); CDP-diacylglycerol--glycerol-3-phosphate 3-phosphatidyltransferase, mitochondrial (PGS1, Q32NB8); Phosphatidylglycerophosphatase and protein-tyrosine phosphatase 1 (PTPMT1, Q8WUK0); Cardiolipin synthase (CRLS1, Q9UJA2); Glycerol-3-phosphate acyltransferase

Genes in the diagram
GPAM

Metabolites
CDP-DG(16:0/18:0); Coenzyme A; Cytidine monophosphate; Cytidine triphosphate; Dihydroxyacetone phosphate; Glycerol 3-phosphate; Hydrogen Ion; LysoPA(16:0/0:0); NAD; NADH; PA(16:0/18:0); PG(16:0/16:0); PGP(16:0/18:0); Phosphate; Pyrophosphate; Stearoyl-CoA; Water

Reactions among these elements
1. Dihydroxyacetone phosphate + NADH => Glycerol 3-phosphate + NAD; catalyst: Glycerol-3-phosphate dehydrogenase [NAD(+)], cytoplasmic (GPD1)
2. LysoPA(16:0/0:0) + Stearoyl-CoA => PA(16:0/18:0) + Coenzyme A; catalyst: 1-Acyl-sn-glycerol-3-phosphate acyltransferase epsilon (AGPAT5)
3. Cytidine triphosphate + PA(16:0/18:0) => Pyrophosphate + CDP-DG(16:0/18:0); catalyst: Phosphatidate cytidylyltransferase 2 (CDS2)
4. CDP-DG(16:0/18:0) + Glycerol 3-phosphate => PGP(16:0/18:0) + Cytidine monophosphate; catalyst: CDP-diacylglycerol--glycerol-3-phosphate 3-phosphatidyltransferase, mitochondrial (PGS1)

References
PMID 16678169, PMID 21173190, PMID 22409430, PMID 18238778, PMID 16460752, PMID 24549054, PMID 7772607, PMID 14702039, PMID 17974005